YK0001 (franciscozorrilla/melanie_screen_GEMs), a genome-scale metabolic model of an organism or community that the file does not name: subsystems with one or two reactions
The model file names no subsystems; reactions are grouped by the subsystem or pathway that their identifiers have in BiGG, VMH, KEGG or MetaCyc, so a group may be only a fragment of its pathway.

Glycolysis
- ATP + 2 H+ + 2-Dehydro-D-gluconate -> ADP + 6-Phospho-2-dehydro-D-gluconate in the cytosol. Dehydrogluconokinase (EC 2.7.1.13), encoded by NZ_CP059048_1_1591.
- Nicotinamide adenine dinucleotide phosphate - reduced + 6-Phospho-2-dehydro-D-gluconate <-> 6-Phospho-D-gluconate + 2 H+ + Nicotinamide adenine dinucleotide phosphate in the cytosol. Phosphogluconate 2 dehydrogenase (EC 1.1.1.43), no gene assigned.

Ubiquinone and other terpenoid-quinone biosynthesis
- 2-Oxoglutarate + H+ + Isochorismate -> 2-Succinyl-6-hydroxy-2,4-cyclohexadiene-1-carboxylate + CO2 + Pyruvate in the cytosol. 2 succinyl 6 hydroxy 2 4 cyclohexadiene 1 carboxylate synthase (EC 2.2.1.9, 2.5.1.64, 4.1.1.71), encoded by NZ_CP059048_1_653.

Benzoate degradation
- Coenzyme A + 3-Oxoadipyl-CoA -> Acetyl-CoA + Succinyl-CoA in the cytosol. 3-oxoadipyl-CoA thiolase (EC 2.3.1.174), encoded by NZ_CP059048_1_1512.

Tyrosine metabolism
- H+ + 5-Carboxy-2-oxohept-3-enedioate -> CO2 + 2-Hydroxyhepta-2-4-dienedioate in the cytosol. 5 carboxy 2 oxohept 3 enedioate decarboxylation, no gene assigned.

Carbohydrate Metabolism
- (S)-2-Acetolactate + H+ -> CO2 + R Acetoin in the cytosol. Acetolactate decarboxylase (EC 4.1.1.5), encoded by NZ_CP059048_1_1157.

Vitamins & Cofactor Biosynthesis
- Acyl carrier protein + H2O -> Apoprotein + H+ + Pantetheine 4'-phosphate in the cytosol. [acyl-carrier-protein] phosphodiesterase (EC 3.1.4.14), encoded by NZ_CP059048_1_335.

Alternate Carbon, Butanediol Metabolism
- Coenzyme A + Nicotinamide adenine dinucleotide + R Acetoin -> Acetaldehyde + Acetyl-CoA + H+ + Nicotinamide adenine dinucleotide - reduced in the cytosol. Acetoin dehydrogenase, encoded by NZ_CP059048_1_2102.

Pyruvate Met
- Acetyl phosphate + H2O -> Acetate + H+ + Phosphate in the cytosol. Acylphosphatase (2) (EC 3.6.1.7), encoded by NZ_CP059048_1_484.

Purine metabolism (De novo)
- 5-amino-1-(5-phospho-D-ribosyl)imidazole + ATP + CO2 + H2O -> 5-amino-1-(5-phospho-D-ribosyl)imidazole-4-carboxylate + ADP + 2 H+ + Phosphate in the cytosol. Phosphoribosylaminoimidazole carboxylase  ATP dependent, encoded by NZ_CP059048_1_1448 and NZ_CP059048_1_1449.

Glycerolipid metabolism
- D-Glyceraldehyde + H+ + Nicotinamide adenine dinucleotide phosphate - reduced -> Glycerol + Nicotinamide adenine dinucleotide phosphate in the cytosol. Alcohol dehydrogenase  glycerol  NADP (EC 1.1.1.72), encoded by NZ_CP059048_1_1182 or NZ_CP059048_1_1187.
- ATP + Dihydroxyacetone -> ADP + Dihydroxyacetone phosphate + H+ in the cytosol. Dihydroxyacetone kinase (EC 2.7.1.29), encoded by NZ_CP059048_1_202.

Redox Metabolism
- Formaldehyde + H2O + Nicotinamide adenine dinucleotide -> Formate + 2 H+ + Nicotinamide adenine dinucleotide - reduced in the cytosol. Aldehyde dehydrogenase  formaldehyde  NAD (EC 1.2.1.46), encoded by NZ_CP059048_1_1485.

Starch metabolism
- 499 H2O + Starch n=1200 repeat units (300 repeat units amylose, 900 repeat units amylopectin, corresponds to potatoe starch) -> 100 D-Glucose + 100 Maltose + 300 Maltotriose in the extracellular space. Starch hydrolysis by alpha-1,4-amylase and alpha-1,6 pullulanase, encoded by NZ_CP059048_1_1698.
- 199 H2O + Amylose (n=300 repeat units, alpha-1,4-glc) -> 100 D-Glucose + 100 Maltose in the extracellular space. Amylose hydrolysis by alpha-1,4-amylase, encoded by NZ_CP059048_1_1698.

Phenylalanine, tyrosine and tryptophan biosynthesis
- Chorismate + Ammonium -> Anthranilate + H+ + H2O + Pyruvate in the cytosol. Anthranilate synthase 2 (EC 4.1.3.27), encoded by NZ_CP059048_1_1402 and NZ_CP059048_1_1403.

ARG transport
- Ornithine [cytosol] + L-Arginine [extracellular space] <-> L-Arginine [cytosol] + Ornithine [extracellular space]. Arginine/ornithine antiporter, encoded by NZ_CP059048_1_2085.

Alternate Carbon and Nitrogen source, Amines and Polyamines Metabolism
- Betaine aldehyde + H2O + Nicotinamide adenine dinucleotide phosphate -> Glycine betaine + 2 H+ + Nicotinamide adenine dinucleotide phosphate - reduced in the cytosol. Betaine-aldehyde dehydrogenase (EC 1.2.1.8), no gene assigned.
- H2O + Choline sulfate -> Choline + H+ + Sulfate in the cytosol. CHOLINE-SULFATASE-RXN (EC 3.1.6.6), no gene assigned.

Purine metabolism
- ATP + Deoxyadenosine -> ADP + DAMP + H+ in the cytosol. Deoxyadenosine kinase (EC 2.7.1.76), encoded by NZ_CP059048_1_401.

Folate biosynthesis
- Dihydroneopterin -> Glycolaldehyde + 2 Amino 4 hydroxy 6 hydroxymethyl 7 8 dihydropteridine in the cytosol. Dihydroneopterin aldolase, encoded by NZ_CP059048_1_1054.
- 4-Aminobenzoate + 2 Amino 4 hydroxy 6 hydroxymethyl 7 8 dihydropteridine -> Dihydropteroate + H2O in the cytosol. Dihydropteroate synthase, encoded by NZ_CP059048_1_1056.

Riboflavin metabolism
- GTP + 3 H2O -> Formate + 2 H+ + Diphosphate + 2 5 Diamino 6 hydroxy 4 5 phosphoribosylamino pyrimidine in the cytosol. GTP cyclohydrolase II, encoded by NZ_CP059048_1_939.
- H+ + H2O + 2 5 Diamino 6 hydroxy 4 5 phosphoribosylamino pyrimidine -> 5-Amino-6-(5'-phosphoribosylamino)uracil + Ammonium in the cytosol. Diaminohydroxyphosphoribosylaminopyrimidine deaminase, encoded by NZ_CP059048_1_937.

Polyprenyl Metabolism
- Farnesyl diphosphate + 7 Isopentenyl diphosphate -> 7 Diphosphate + All trans Decaprenyl diphosphate in the cytosol. Decaprenyl synthase (EC 2.5.1.91), no gene assigned.
- Isopentenyl diphosphate + All trans Decaprenyl diphosphate -> Diphosphate + Undecaprenyl diphosphate in the cytosol. Undecaprenyl-diphosphate synthase, encoded by NZ_CP059048_1_2172.

Fatty Acid Degradation
- ATP + Coenzyme A + Tetradecanoate (n-C14:0) -> AMP + Diphosphate + Tetradecanoyl-CoA (n-C14:0CoA) in the cytosol. Fatty acid  CoA ligase  tetradecanoate, encoded by NZ_CP059048_1_1804.

Fructose and mannose metabolism
- D-Fructose 1-phosphate <-> Dihydroxyacetone phosphate + D-Glyceraldehyde in the cytosol. D Fructose 1 phosphate D glyceraldehyde 3 phosphate lyase (EC 4.1.2.13), encoded by NZ_CP059048_1_1937.
- Nicotinamide adenine dinucleotide + D-Sorbitol -> D-Fructose + H+ + Nicotinamide adenine dinucleotide - reduced in the cytosol. D sorbitol dehydrogenase  D fructose producing (EC 1.1.1.15), no gene assigned.

Phosphate and sulfur
- Methanesulfonate + O2 + Flavin mononucleotide reduced -> Formaldehyde + FMN + H+ + H2O + Sulfite in the cytosol. FmnRD dependent monooxygenase  methanesulfonate, no gene assigned.

Photosynthesis
- H+ + Nicotinamide adenine dinucleotide phosphate + 2 Reduced ferredoxin <-> Nicotinamide adenine dinucleotide phosphate - reduced + 2 Oxidized ferredoxin in the cytosol. Ferredoxin---NADP+ reductase (EC 1.18.1.2), encoded by NZ_CP059048_1_486.

One carbon pool by folate
- 5,6,7,8-Tetrahydrofolate + S Aminomethyldihydrolipoylprotein -> 5,10-Methylenetetrahydrofolate + Ammonium + Dihydrolipolprotein in the cytosol. Glycine cleavage complex (EC 2.1.2.10), no gene assigned.

Xylan Metabolism
- H2O + Xylan (4 backbone units, 1 glcur side chain) <-> D-Glucuronate + Xylotetraose in the cytosol. Alpha-glucuronidase, de-branching xylan, encoded by NZ_CP059048_1_1285.
- 3 H2O + Xylotetraose <-> 4 D-Xylose in the cytosol. Exo-xylosidase, no gene assigned.

Putative Transporters
- 4-Aminobutanoate [cytosol] + L-Glutamate [extracellular space] <-> L-Glutamate [cytosol] + 4-Aminobutanoate [extracellular space]. 4-aminobutyrate/glutamate antiport, encoded by NZ_CP059048_1_1272.

Glyoxylate Metabolism
- ATP + (R)-Glycerate -> 3-Phospho-D-glycerate + ADP + H+ in the cytosol. Glycerate kinase (EC 2.7.1.31), encoded by NZ_CP059048_1_795.

Glycogen Metabolism
- 1124 H2O + Glycogen (n=1500 repeat units) (glc alpha 1,4/6 glc) -> 750 D-Glucose + 375 Maltose in the extracellular space. Glycogen hydrolysis by samylases, encoded by NZ_CP059048_1_1698.

Glyoxylate and dicarboxylate metabolism
- Glycine + H2O + O2 -> Glyoxylate + Hydrogen peroxide + Ammonium in the cytosol. Glycine oxidase (EC 1.4.3.19, 1.4.3.3), encoded by NZ_CP059048_1_1901.

Glutathione metabolism
- 2 Reduced glutathione + Hydrogen peroxide -> Oxidized glutathione + 2 H2O in the cytosol. Glutathione peridoxase (EC 1.11.1.9), encoded by NZ_CP059048_1_1353.

Fatty acid elongation
- Acetyl-CoA + 20 H+ + 7 Malonyl-CoA + 14 Nicotinamide adenine dinucleotide phosphate - reduced -> 7 CO2 + 8 Coenzyme A + 6 H2O + Hexadecanoate (n-C16:0) + 14 Nicotinamide adenine dinucleotide phosphate in the cytosol. B-ketoacyl synthetase (palmitate, n-C16:0) (EC 2.3.1.85), encoded by NZ_CP059048_1_697 or (NZ_CP059048_1_445 and NZ_CP059048_1_696 and NZ_CP059048_1_697) or (NZ_CP059048_1_696 and NZ_CP059048_1_697 and NZ_CP059048_1_699).

Anaplerotic Pathway
- Menaquinol 8 + 2 Pyruvate + Dihydrolipoyl carrier protein LarG <-> 2 D-Lactate + Menaquinone 8 + Lipoyl carrier protein LarG in the cytosol. Lactate dehydrogenase, no gene assigned.

Anaplerotic Reactions
- L-Malate + Nicotinamide adenine dinucleotide -> CO2 + Nicotinamide adenine dinucleotide - reduced + Pyruvate in the cytosol. Malic enzyme (NAD) (EC 1.1.1.39), encoded by NZ_CP059048_1_849.
- H2O + Diphosphate -> H+ + 2 Phosphate in the cytosol. Inorganic diphosphatase (EC 3.6.1.1), encoded by NZ_CP059048_1_1835 or NZ_CP059048_1_656.

Terpenoid backbone biosynthesis
- 2-C-methyl-D-erythritol 2,4-cyclodiphosphate + Nicotinamide adenine dinucleotide phosphate - reduced -> 1-hydroxy-2-methyl-2-(E)-butenyl 4-diphosphate + H2O + Nicotinamide adenine dinucleotide phosphate in the cytosol. 2C-methyl-D-erythritol 2,4 cyclodiphosphate dehydratase, no gene assigned.

Inositol phosphate metabolism
- D-Glucose 6-phosphate -> 1D-myo-Inositol 1-phosphate in the cytosol. Myo Inositol 1 phosphate synthase (EC 5.5.1.4), no gene assigned.

Inositol Metabolism
- Coenzyme A + Malonate semialdehyde + Nicotinamide adenine dinucleotide -> Acetyl-CoA + CO2 + Nicotinamide adenine dinucleotide - reduced in the cytosol. Methylmalonate-semialdehyde dehydrogenase (malonic semialdehyde) (EC 1.2.1.27), no gene assigned.

Oxidoreduction of electron transfer metabolites
- 4.5 H+ [cytosol] + Nicotinamide adenine dinucleotide - reduced [cytosol] + Ubiquinone-8 [cytosol] -> Nicotinamide adenine dinucleotide [cytosol] + Ubiquinol-8 [cytosol] + 3.5 H+ [extracellular space]. NADH dehydrogenase (ubiquinone-8 & 3.5 protons) (EC 1.6.5.3), encoded by NZ_CP059048_1_742.
- H+ + Nicotinamide adenine dinucleotide phosphate - reduced + Succinyl-CoA <-> Coenzyme A + Nicotinamide adenine dinucleotide phosphate + Succinic semialdehyde in the cytosol. Succinyl-coA reductase (NADPH) (EC 1.2.1.76), no gene assigned.

Nicotinate and nicotinamide metabolism
- H+ + Nicotinate + 5-Phospho-alpha-D-ribose 1-diphosphate -> Nicotinate D-ribonucleotide + Diphosphate in the cytosol. NAPRTase (EC 2.4.2.11), encoded by NZ_CP059048_1_1001.

Biomass and maintenance functions
- ATP + H2O -> ADP + H+ + Phosphate in the cytosol. Nucleoside-triphosphatase (ATP) (EC 3.6.4.9), encoded by NZ_CP059048_1_1956 or NZ_CP059048_1_22 or NZ_CP059048_1_906.
- ATP + H2O -> ADP + H+ + Phosphate in the cytosol. ATP maintenance requirement (EC 3.6.1.15, 3.6.1.3, 3.6.1.5), spontaneous (no gene).

Nitrite metabolism
- Nitrate + Reduced thioredoxin -> H2O + Nitrite + Oxidized thioredoxin in the cytosol. NTRARz, encoded by NZ_CP059048_1_295.

ORN transport
- ATP [cytosol] + H2O [cytosol] + Ornithine [extracellular space] -> ADP [cytosol] + H+ [cytosol] + Ornithine [cytosol] + Phosphate [cytosol]. Ornithine transport via ABC system (EC 3.6.3.21), encoded by NZ_CP059048_1_11 or (NZ_CP059048_1_533 and NZ_CP059048_1_888).

TCA cycle
- ATP + Bicarbonate + Pyruvate -> ADP + H+ + Oxaloacetate + Phosphate in the cytosol. Pyruvate carboxylase (EC 6.4.1.1), encoded by NZ_CP059048_1_543.
- Nicotinamide adenine dinucleotide + Dihydrolipoamide -> H+ + Nicotinamide adenine dinucleotide - reduced + Lipoamide in the cytosol. Pyruvate dehydrogenase (dihydrolipoamide dehydrogenase) reversible (EC 1.8.1.4), encoded by NZ_CP059048_1_2102 or NZ_CP059048_1_36.

Gluconeogenesis
- H+ + Pyruvate + Lipoamide -> CO2 + S-Acetyldihydrolipoamide in the cytosol. Pyruvate dehydrogenase (lipoamide) (EC 1.2.4.1), encoded by NZ_CP059048_1_2102.
- Coenzyme A + S-Acetyldihydrolipoamide <-> Acetyl-CoA + Dihydrolipoamide in the cytosol. Pyruvate dehydrogenase (dihydrolipoamide) reversible (EC 2.3.1.12), no gene assigned.

Propanoate metabolism
- ATP + Bicarbonate + Propanoyl-CoA -> ADP + H+ + (S)-Methylmalonyl-CoA + Phosphate in the cytosol. Propionyl-CoA carboxylase (EC 6.4.1.3), no gene assigned.

Raffinose Metabolism
- H2O + Raffinose -> D-Fructose + Melibiose in the cytosol. Raffinose hydrolyzing enzyme (EC 3.2.1.26), encoded by NZ_CP059048_1_1070.

Alternate Carbon source
- H2O + Raffinose -> D-Fructose + Melibiose in the periplasm. Raffinose hydrolase (EC 3.2.1.26), encoded by NZ_CP059048_1_1070.

Pentose and glucuronate interconversions
- H+ [extracellular space] + Ribitol [extracellular space] -> H+ [cytosol] + Ribitol [cytosol]. Ribitol transport in via proton symporter, no gene assigned.
- Nicotinamide adenine dinucleotide + Ribitol <-> H+ + Nicotinamide adenine dinucleotide - reduced + D-Ribulose in the cytosol. Ribitol dehydrogenase (EC 1.1.1.56), encoded by NZ_CP059048_1_1176.

Secondary transporters
- H+ [extracellular space] + D-Sorbitol [extracellular space] -> H+ [cytosol] + D-Sorbitol [cytosol]. D sorbitol transport in via proton symport, encoded by NZ_CP059048_1_1443.

Alanine, aspartate and glutamate metabolism
- Pyruvate + L-Serine <-> L-Alanine + Hydroxypyruvate in the cytosol. Serine-pyruvate aminotransferase (EC 2.6.1.51), encoded by NZ_CP059048_1_394.

Lipopolysaccharide biosynthesis
- DTDP-L-rhamnose + Nicotinamide adenine dinucleotide phosphate <-> DTDP-4-dehydro-6-deoxy-L-mannose + H+ + Nicotinamide adenine dinucleotide phosphate - reduced in the cytosol. DTDP-4-dehydrorhamnose reductase (EC 1.1.1.133), encoded by NZ_CP059048_1_156.

Cofactor and Prosthetic Group Metabolism
- Hydrogen peroxide + Reduced thioredoxin -> 2 H2O + Oxidized thioredoxin in the cytosol. Hydrogen peroxide reductase (thioredoxin) (EC 1.11.1.16), encoded by NZ_CP059048_1_1663 or NZ_CP059048_1_295.

Glycine, serine, alanine, and threonine metabolism
- L-Allo-threonine -> Acetaldehyde + Glycine in the cytosol. L-allo-Threonine Aldolase (EC 4.1.2.5), encoded by NZ_CP059048_1_479.
- L-Threonine -> Acetaldehyde + Glycine in the cytosol. Threonine aldolase (EC 4.1.2.5), encoded by NZ_CP059048_1_479.

Thiamine metabolism
- H2O + Thiamin -> 4-Amino-5-hydroxymethyl-2-methylpyrimidine + 4-Methyl-5-(2-hydroxyethyl)-thiazole + H+ in the cytosol. Thiaminase (EC 3.5.99.2), encoded by NZ_CP059048_1_1801.

Tryptophan metabolism
- 2-Oxoglutarate + L-Tryptophan <-> L-Glutamate + Indolepyruvate in the cytosol. Tryptophan transaminase (EC 2.6.1.27), encoded by NZ_CP059048_1_1865 or NZ_CP059048_1_2082.

Aminosugar metabolism
- H2O + UDP-N-acetyl-D-glucosamine -> N-Acetyl-D-mannosamine + H+ + UDP in the cytosol. UDP-N-acetyl-D-glucosamine 2-epimerase (Hydrolysis) (EC 5.1.3.7), encoded by NZ_CP059048_1_1248.

Transport, ABC system
- ATP [cytosol] + H2O [cytosol] + Urea [periplasm] -> ADP [cytosol] + H+ [cytosol] + Phosphate [cytosol] + Urea [cytosol]. Urea transport via ABC system (periplasm), encoded by NZ_CP059048_1_48.